Biosynthesis of unsaturated fatty acids in an organism or community that the file does not name
Subsystem of H. lacustris strain nies (asaldivar93/haematococcus_lacustris), a genome-scale metabolic model of an organism or community that the file does not name. It holds 4 reactions and 4 genes.
The model file names no subsystems; reactions are grouped by the subsystem or pathway that their identifiers have in BiGG, VMH, KEGG or MetaCyc, so a group may be only a fragment of its pathway.

reaction | equation | compartment | EC | gene rule | PMID
3-oxoacyl-CoA synthase (18:0) | Malonyl-CoA + Palmitoyl-CoA (n-C16:0CoA) -> 3-Oxooctadecanoyl-CoA + CO2 + CoA | cytoplasm | 2.3.1.199 | KAJ9526545.1 | -
3-oxoacyl-CoA reductase (18:0) | 3-Oxooctadecanoyl-CoA + H+ + NADPH -> 3-Hydroxyoctadecanoyl-CoA + NADP+ | cytoplasm | 1.1.1.330 | KAJ9507710.1 | -
stearoyl-CoA delta9-desaturase | 2 Ferrocytochrome b5 + 2 H+ + O2 + Stearoyl-CoA (n-C18:0CoA) -> 2 Ferricytochrome b5 + 2 H2O + (9Z)-octadecenoyl-coa | cytoplasm | 1.14.19.1 | KAJ9516088.1 | -
fatty-acyl-CoA hydrolase (18:1(9Z)) | H2O + (9Z)-octadecenoyl-coa -> CoA + H+ + octadecenoate (18:1(9Z)) | cytoplasm | - | KAJ9505000.1 | -